Pathway: Biosynthesis of nucleotide sugars - Polaromonas sp. JS666
KEGG pathway pol01250
Organism: Polaromonas sp. JS666 (Prokaryotes > Bacteria > Betaproteobacteria > Polaromonas)
Genes are placed on KEGG's reference pathway by orthology. The organism may not use every step.
Class: Pathway map

UDP-MurNAc biosynthesis, Fru-6P => UDP-MurNAc (module M00995, complete in this genome)
1) D-Fructose 6-phosphate => D-Glucosamine 6-phosphate. L-Glutamine + D-Fructose 6-phosphate <=> L-Glutamate + D-Glucosamine 6-phosphate (R00768, EC 2.6.1.16). Catalysed by glutamine---fructose-6-phosphate transaminase (isomerizing): Bpro_0675.
2) D-Glucosamine 6-phosphate => alpha-D-Glucosamine 1-phosphate. alpha-D-Glucosamine 1-phosphate <=> D-Glucosamine 6-phosphate (R02060, EC 5.4.2.10). Catalysed by phosphoglucosamine mutase: Bpro_2850.
3) alpha-D-Glucosamine 1-phosphate => N-Acetyl-alpha-D-glucosamine 1-phosphate. Acetyl-CoA + alpha-D-Glucosamine 1-phosphate <=> CoA + N-Acetyl-alpha-D-glucosamine 1-phosphate (R05332, EC 2.3.1.157). Catalysed by bifunctional UDP-N-acetylglucosamine pyrophosphorylase / glucosamine-1-phosphate N-acetyltransferase: Bpro_0671.
4) N-Acetyl-alpha-D-glucosamine 1-phosphate => UDP-N-acetyl-alpha-D-glucosamine. UTP + N-Acetyl-alpha-D-glucosamine 1-phosphate <=> Diphosphate + UDP-N-acetyl-alpha-D-glucosamine (R00416, EC 2.7.7.23). Catalysed by bifunctional UDP-N-acetylglucosamine pyrophosphorylase / glucosamine-1-phosphate N-acetyltransferase: Bpro_0671.
5) UDP-N-acetyl-alpha-D-glucosamine => UDP-N-acetyl-3-(1-carboxyvinyl)-D-glucosamine. Phosphoenolpyruvate + UDP-N-acetyl-alpha-D-glucosamine <=> UDP-N-acetyl-3-(1-carboxyvinyl)-D-glucosamine + Orthophosphate (R00660, EC 2.5.1.7). Catalysed by UDP-N-acetylglucosamine 1-carboxyvinyltransferase: Bpro_0802.
6) UDP-N-acetyl-3-(1-carboxyvinyl)-D-glucosamine => UDP-N-acetylmuramate. UDP-N-acetylmuramate + NAD+ <=> UDP-N-acetyl-3-(1-carboxyvinyl)-D-glucosamine + NADH + H+ (R03191, EC 1.3.1.98). Catalysed by UDP-N-acetylmuramate dehydrogenase: Bpro_1597. Alternatively: UDP-N-acetylmuramate + NADP+ <=> UDP-N-acetyl-3-(1-carboxyvinyl)-D-glucosamine + NADPH + H+ (R03192, EC 1.3.1.98). Catalysed by UDP-N-acetylmuramate dehydrogenase: Bpro_1597.

ADP-LDmanHep biosynthesis, sedoheptulose-7P => ADP-LDmanHep (module M00064, complete in this genome)
1) Sedoheptulose 7-phosphate <=> D-glycero-beta-D-manno-Heptose 7-phosphate (R05645, EC 5.3.1.28). Catalysed by D-sedoheptulose 7-phosphate isomerase: Bpro_0392.
2) D-glycero-beta-D-manno-Heptose 7-phosphate => D-glycero-beta-D-manno-Heptose 1,7-bisphosphate. ATP + D-glycero-beta-D-manno-Heptose 7-phosphate <=> ADP + D-glycero-beta-D-manno-Heptose 1,7-bisphosphate (R05646, EC 2.7.1.167). Catalysed by D-glycero-beta-D-manno-heptose-7-phosphate kinase: Bpro_1785.
3) D-glycero-beta-D-manno-Heptose 1,7-bisphosphate => D-glycero-beta-D-manno-Heptose 1-phosphate. D-glycero-beta-D-manno-Heptose 1,7-bisphosphate + H2O <=> D-glycero-beta-D-manno-Heptose 1-phosphate + Orthophosphate (R05647, EC 3.1.3.82). Catalysed by D-glycero-D-manno-heptose 1,7-bisphosphate phosphatase: Bpro_4201.
4) D-glycero-beta-D-manno-Heptose 1-phosphate => ADP-D-glycero-beta-D-manno-heptose. ATP + D-glycero-beta-D-manno-Heptose 1-phosphate <=> Diphosphate + ADP-D-glycero-beta-D-manno-heptose (R05644, EC 2.7.7.70). Catalysed by D-glycero-beta-D-manno-heptose 1-phosphate adenylyltransferase: Bpro_4657.
5) ADP-D-glycero-beta-D-manno-heptose <=> ADP-L-glycero-beta-D-manno-heptose (R05176, EC 5.1.3.20). Catalysed by ADP-L-glycero-D-manno-heptose 6-epimerase: Bpro_1784.

CMP-KDO biosynthesis, ribulose-5P => CMP-KDO (module M00063, complete in this genome)
1) D-Ribulose 5-phosphate => D-Arabinose 5-phosphate. D-Arabinose 5-phosphate <=> D-Ribulose 5-phosphate (R01530, EC 5.3.1.13). Catalysed by arabinose-5-phosphate isomerase: Bpro_4898.
2) D-Arabinose 5-phosphate => 3-Deoxy-D-manno-octulosonate 8-phosphate. 3-Deoxy-D-manno-octulosonate 8-phosphate + Orthophosphate <=> Phosphoenolpyruvate + D-Arabinose 5-phosphate + H2O (R03254, EC 2.5.1.55). Catalysed by 2-dehydro-3-deoxyphosphooctonate aldolase (KDO 8-P synthase): Bpro_3182.
3) 3-Deoxy-D-manno-octulosonate 8-phosphate => 3-Deoxy-D-manno-octulosonate. 3-Deoxy-D-manno-octulosonate 8-phosphate + H2O <=> 3-Deoxy-D-manno-octulosonate + Orthophosphate (R03350, EC 3.1.3.45). Catalysed by 3-deoxy-D-manno-octulosonate 8-phosphate phosphatase (KDO 8-P phosphatase): Bpro_4897.
4) 3-Deoxy-D-manno-octulosonate => CMP-3-deoxy-D-manno-octulosonate. CTP + 3-Deoxy-D-manno-octulosonate <=> Diphosphate + CMP-3-deoxy-D-manno-octulosonate (R03351, EC 2.7.7.38). Catalysed by 3-deoxy-manno-octulosonate cytidylyltransferase (CMP-KDO synthetase): Bpro_2951.

dTDP-L-Rha biosynthesis, Glc-1P => dTDP-L-Rha (module M00793, complete in this genome)
1) D-Glucose 1-phosphate => dTDP-glucose. dTTP + D-Glucose 1-phosphate <=> Diphosphate + dTDP-glucose (R02328, EC 2.7.7.24). Catalysed by glucose-1-phosphate thymidylyltransferase: Bpro_4018.
2) dTDP-glucose => dTDP-4-oxo-6-deoxy-D-glucose. dTDP-glucose <=> dTDP-4-oxo-6-deoxy-D-glucose + H2O (R06513, EC 4.2.1.46). Catalysed by dTDP-glucose 4,6-dehydratase: Bpro_4022.
3) dTDP-4-oxo-6-deoxy-D-glucose <=> dTDP-4-dehydro-beta-L-rhamnose (R06514, EC 5.1.3.13). Catalysed by dTDP-4-dehydrorhamnose 3,5-epimerase: Bpro_4017.
4) dTDP-4-dehydro-beta-L-rhamnose => dTDP-L-rhamnose. dTDP-L-rhamnose + NADP+ <=> dTDP-4-dehydro-beta-L-rhamnose + NADPH + H+ (R02777, EC 1.1.1.133). Catalysed by dTDP-4-dehydrorhamnose reductase: Bpro_4021.

UDP-GalNAcA biosynthesis, UDP-GlcNAc => UDP-GalNAcA (module M01036, complete in this genome)
1) UDP-N-acetyl-alpha-D-glucosamine => UDP-N-acetyl-2-amino-2-deoxy-D-glucuronate. UDP-N-acetyl-alpha-D-glucosamine + 2 NAD+ + H2O <=> UDP-N-acetyl-2-amino-2-deoxy-D-glucuronate + 2 NADH + 2 H+ (R00421, EC 1.1.1.136). Catalysed by UDP-N-acetyl-D-glucosamine/UDP-N-acetyl-D-galactosamine dehydrogenase: Bpro_3997.
2) UDP-N-acetyl-2-amino-2-deoxy-D-glucuronate <=> UDP-N-acetyl-D-galactosaminuronic acid (R08706, EC 5.1.3.45). Catalysed by UDP-N-acetylglucosamine/UDP-N-acetyl-alpha-D-glucosaminouronate 4-epimerase: Bpro_3996.
3) From the substrate of step 1: UDP-N-acetyl-alpha-D-glucosamine <=> UDP-N-acetyl-D-galactosamine (R00418, EC 5.1.3.7). Catalysed by UDP-N-acetylglucosamine/UDP-N-acetyl-alpha-D-glucosaminouronate 4-epimerase: Bpro_3996.
4) UDP-N-acetyl-D-galactosamine => UDP-N-acetyl-D-galactosaminuronic acid. UDP-N-acetyl-D-galactosamine + 2 NAD+ + H2O <=> UDP-N-acetyl-D-galactosaminuronic acid + 2 NADH + 2 H+ (R06894, EC 1.1.1.-). Catalysed by UDP-N-acetyl-D-glucosamine/UDP-N-acetyl-D-galactosamine dehydrogenase: Bpro_3997.

UDP-MurNAc biosynthesis, anhMurNAc => UDP-MurNAc (module M00996, complete in this genome)
1) 1,6-Anhydro-N-acetyl-beta-muramate => N-Acetylmuramic acid 6-phosphate. ATP + 1,6-Anhydro-N-acetyl-beta-muramate + H2O <=> ADP + N-Acetylmuramic acid 6-phosphate (R12755, EC 2.7.1.170). Catalysed by anhydro-N-acetylmuramic acid kinase: Bpro_4108.
2) N-Acetylmuramic acid 6-phosphate => N-Acetylmuramate. N-Acetylmuramic acid 6-phosphate + H2O <=> N-Acetylmuramate + Orthophosphate (R11785, EC 3.1.3.105). Catalysed by N-acetyl-D-muramate 6-phosphate phosphatase: Bpro_1798.
3) N-Acetylmuramate => N-Acetylmuramic acid alpha-1-phosphate. N-Acetylmuramate + ATP <=> N-Acetylmuramic acid alpha-1-phosphate + ADP (R11024, EC 2.7.1.221). Catalysed by N-acetylmuramate 1-kinase: Bpro_4864.
4) N-Acetylmuramic acid alpha-1-phosphate => UDP-N-acetylmuramate. N-Acetylmuramic acid alpha-1-phosphate + UTP <=> UDP-N-acetylmuramate + Diphosphate (R11025, EC 2.7.7.99). Catalysed by N-acetyl-alpha-D-muramate 1-phosphate uridylyltransferase: Bpro_4828.

UDP-QuiNAc biosynthesis, UDP-GlcNAc => UDP-QuiNAc (module M01009, complete in this genome)
1) UDP-N-acetyl-alpha-D-glucosamine => UDP-2-acetamido-4-dehydro-2,6-dideoxyglucose. UDP-N-acetyl-alpha-D-glucosamine <=> UDP-2-acetamido-4-dehydro-2,6-dideoxyglucose + H2O (R10266, EC 4.2.1.135). Catalysed by UDP-N-acetylglucosamine 4,6-dehydratase: Bpro_3983.
2) UDP-2-acetamido-4-dehydro-2,6-dideoxyglucose => UDP-2-acetamido-2,6-dideoxy-alpha-D-glucose. UDP-2-acetamido-4-dehydro-2,6-dideoxyglucose + NADPH + H+ <=> UDP-2-acetamido-2,6-dideoxy-alpha-D-glucose + NADP+ (R12556, EC 1.1.1.426). Catalysed by UDP-N-acetyl-alpha-D-quinovosamine dehydrogenase: Bpro_3986. Alternatively: UDP-2-acetamido-4-dehydro-2,6-dideoxyglucose + NADH + H+ <=> UDP-2-acetamido-2,6-dideoxy-alpha-D-glucose + NAD+ (R12760, EC 1.1.1.426). Catalysed by UDP-N-acetyl-alpha-D-quinovosamine dehydrogenase: Bpro_3986.

GDP-Man biosynthesis, Fru-6P => GDP-Man (module M01000, complete in this genome)
1) D-Fructose 6-phosphate <=> D-Mannose 6-phosphate. D-Mannose 6-phosphate <=> D-Fructose 6-phosphate (R00772, EC 5.3.1.8). Catalysed by mannose-1-phosphate guanylyltransferase / mannose-6-phosphate isomerase: Bpro_3999, Bpro_4942.
2) D-Mannose 6-phosphate <=> D-Mannose 1-phosphate (R01818, EC 5.4.2.8). Catalysed by phosphomannomutase: Bpro_1639.
3) D-Mannose 1-phosphate => GDP-mannose. GTP + D-Mannose 1-phosphate <=> Diphosphate + GDP-mannose (R00885, EC 2.7.7.13). Catalysed by mannose-1-phosphate guanylyltransferase / mannose-6-phosphate isomerase: Bpro_3999, Bpro_4942.

GDP-6-deoxy-Tal biosynthesis, GDP-Man => GDP-6-deoxy-Tal (module M01019, complete in this genome)
1) GDP-mannose => GDP-4-dehydro-6-deoxy-D-mannose. GDP-mannose <=> GDP-4-dehydro-6-deoxy-D-mannose + H2O (R00888, EC 4.2.1.47). Catalysed by GDPmannose 4,6-dehydratase: Bpro_4012.
2) GDP-4-dehydro-6-deoxy-D-mannose => GDP-6-deoxy-D-talose. GDP-6-deoxy-D-talose + NAD+ <=> GDP-4-dehydro-6-deoxy-D-mannose + NADH + H+ (R03396, EC 1.1.1.135). Catalysed by GDP-6-deoxy-D-talose 4-dehydrogenase: Bpro_4013. Alternatively: GDP-6-deoxy-D-talose + NADP+ <=> GDP-4-dehydro-6-deoxy-D-mannose + NADPH + H+ (R03398, EC 1.1.1.135). Catalysed by GDP-6-deoxy-D-talose 4-dehydrogenase: Bpro_4013.

CDP-Tyv biosynthesis, Glc-1P => CDP-Par => CDP-Tyv (module M01029, partly present)
1) D-Glucose 1-phosphate => CDP-glucose. CTP + D-Glucose 1-phosphate <=> Diphosphate + CDP-glucose (R00956, EC 2.7.7.33). Catalysed by glucose-1-phosphate cytidylyltransferase: Bpro_4009.
2) CDP-glucose => CDP-4-dehydro-6-deoxy-D-glucose. CDP-glucose <=> CDP-4-dehydro-6-deoxy-D-glucose + H2O (R02426, EC 4.2.1.45). Catalysed by CDP-glucose 4,6-dehydratase: Bpro_4010.
3) CDP-4-dehydro-6-deoxy-D-glucose => CDP-4-dehydro-3,6-dideoxy-D-glucose. CDP-4-dehydro-3,6-dideoxy-D-glucose + NAD+ + H2O <=> CDP-4-dehydro-6-deoxy-D-glucose + NADH + H+ (R03391, EC 1.17.1.1). Catalysed by CDP-4-dehydro-6-deoxyglucose reductase, E3: Bpro_3790; CDP-4-dehydro-6-deoxyglucose reductase, E1: Bpro_4011. Alternatively: CDP-4-dehydro-3,6-dideoxy-D-glucose + NADP+ + H2O <=> CDP-4-dehydro-6-deoxy-D-glucose + NADPH + H+ (R03392, EC 1.17.1.1). Catalysed by CDP-4-dehydro-6-deoxyglucose reductase, E3: Bpro_3790; CDP-4-dehydro-6-deoxyglucose reductase, E1: Bpro_4011.
4) CDP-4-dehydro-3,6-dideoxy-D-glucose => CDP-3,6-dideoxy-D-glucose. Reaction R04265. No gene is listed for this step.
5) CDP-3,6-dideoxy-D-glucose => CDP-3,6-dideoxy-D-mannose. Reaction R04266. No gene is listed for this step.

UDP-Glc biosynthesis, Glc => UDP-Glc (module M00549, partly present)
1) alpha-D-Glucose => alpha-D-Glucose 6-phosphate. ATP + alpha-D-Glucose <=> ADP + alpha-D-Glucose 6-phosphate (R01786, EC 2.7.1.2). Catalysed by glucokinase: Bpro_4084.
2) alpha-D-Glucose 6-phosphate => D-Glucose 1-phosphate. Reaction R00959. No gene is listed for this step.
3) D-Glucose 1-phosphate => UDP-glucose. UTP + D-Glucose 1-phosphate <=> Diphosphate + UDP-glucose (R00289, EC 2.7.7.9). Catalysed by UTP--glucose-1-phosphate uridylyltransferase: Bpro_3723.

GDP-DDmanHep biosynthesis, sedoheptulose-7P => GDP-DDmanHep (module M01028, partly present)
1) Sedoheptulose 7-phosphate <=> D-glycero-alpha-D-manno-Heptose 7-phosphate (R09769, EC 5.3.1.28). Catalysed by D-sedoheptulose 7-phosphate isomerase: Bpro_0392.
2) D-glycero-alpha-D-manno-Heptose 7-phosphate => D-glycero-alpha-D-manno-Heptose 1,7-bisphosphate. Reaction R09770. No gene is listed for this step.
3) D-glycero-alpha-D-manno-Heptose 1,7-bisphosphate => D-glycero-alpha-D-manno-Heptose 1-phosphate. D-glycero-alpha-D-manno-Heptose 1,7-bisphosphate + H2O <=> D-glycero-alpha-D-manno-Heptose 1-phosphate + Orthophosphate (R09771, EC 3.1.3.83). Catalysed by D-glycero-D-manno-heptose 1,7-bisphosphate phosphatase: Bpro_4201.
4) D-glycero-alpha-D-manno-Heptose 1-phosphate => GDP-D-glycero-alpha-D-manno-heptose. Reaction R09772. No gene is listed for this step.

Further reactions
  GDP-4-dehydro-6-deoxy-D-mannose => GDP-L-fucose. GDP-L-fucose + NADP+ <=> GDP-4-dehydro-6-deoxy-D-mannose + NADPH + H+ (R05692, EC 1.1.1.271). Catalysed by GDP-L-fucose synthase: Bpro_4000.
  UDP-glucose <=> UDP-alpha-D-galactose (R00291, EC 5.1.3.2). Catalysed by UDP-glucose 4-epimerase: Bpro_1892.
  alpha-D-Glucose 6-phosphate <=> D-Fructose 6-phosphate (R13199, EC 5.3.1.9). Catalysed by glucose-6-phosphate isomerase: Bpro_0753.
  N-Acetyl-D-glucosamine => N-Acetyl-alpha-D-glucosamine 1-phosphate. N-Acetyl-D-glucosamine + ATP <=> N-Acetyl-alpha-D-glucosamine 1-phosphate + ADP (R08968, EC 2.7.1.162, 2.7.1.-). Catalysed by N-acetylmuramate 1-kinase: Bpro_4864.
  D-Fructose => D-Fructose 6-phosphate. ATP + D-Fructose <=> ADP + D-Fructose 6-phosphate (R00760, EC 2.7.1.4). Catalysed by fructokinase: Bpro_3202.

Modules complete in this genome
  CMP-KDO biosynthesis, ribulose-5P => CMP-KDO (M00063)
  ADP-LDmanHep biosynthesis, sedoheptulose-7P => ADP-LDmanHep (M00064)
  dTDP-L-Rha biosynthesis, Glc-1P => dTDP-L-Rha (M00793)
  UDP-GlcNAc biosynthesis, prokaryotes, Fru-6P => UDP-GlcNAc (M00909)
  UDP-MurNAc biosynthesis, Fru-6P => UDP-MurNAc (M00995)
  GDP-L-Fuc biosynthesis, GDP-Man => GDP-L-Fuc (M01016)
  UDP-GalNAcA biosynthesis, UDP-GlcNAc => UDP-GalNAcA (M01036)
  UDP-QuiNAc biosynthesis, UDP-GlcNAc => UDP-QuiNAc (M01009)
  UDP-MurNAc biosynthesis, anhMurNAc => UDP-MurNAc (M00996)
  GDP-Man biosynthesis, Fru-6P => GDP-Man (M01000)
  GDP-6-deoxy-Tal biosynthesis, GDP-Man => GDP-6-deoxy-Tal (M01019)
